One subsystem of AGORA2 Escherichia coli 94 0618, a genome-scale metabolic model of Escherichia coli 94 0618, version 2.01: 12 reactions and 21 genes.

reaction | equation | compartment | EC | gene rule | PMID
S-Alkyl-L-cysteine S-oxide alkyl-sulfenate-lyase | S-Alkyl-L-cysteine S-oxide <=> 2-aminoacrylic acid + Alkyl sulfenate | cytosol | - | BD84_RS07060 or WP_001302355.1 | -
thiol-containing-reductant:hydroperoxide oxidoreductase | 2 Aryl thiol + Hydroperoxide <=> H2O + alcohol + Oxidized thiol-containing reductant (R-S-S-R) | cytosol | - | WP_000152320.1 or WP_001068682.1 | -
S-Methyl-3-phospho-1-thio-D-glycerate phosphohydrolase | H2O + S-Methyl-3-phospho-1-thio-D-glycerate <=> H+ + S-Methyl-1-thio-D-glycerate + phosphate | cytosol | - | BD84_RS05385 or WP_000032691.1 | -
Sulfoacetaldehyde acetyltransferase | phosphate + Sulfoacetaldehyde => Acetyl phosphate + H+ + Sulfite | cytosol | 2.3.3.15 | BD84_RS22470 or WP_001285914.1 | -
sulfite reductase (NADPH2) | 5 H+ + 3 NADPH + Sulfite => 3 H2O + Hydrogen sulfide + 3 NADP+ | cytosol | 1.8.1.2 | 1005405.3.3510_14.peg or 1005405.3.3511_15.peg | -
Thiosulfate thiol sulfurtransferase | 2 Reduced glutathione + thiosulfate(2-) <=> Oxidized glutathione + Hydrogen sulfide + Sulfite | cytosol | - | WP_000144581.1 | -
Thiosulfate Sulfurtransferase | hydrogen cyanide + thiosulfate(2-) <=> H+ + Sulfite + thiocyanate | cytosol | 2.8.1.1 | BD84_RS05185 | -
Sulfate adenyltransferase | ATP + GTP + H2O + sulfate => 5-adenylyl sulfate(2-) + GDP + phosphate + Diphosphate | cytosol | 2.7.7.4 | BD84_RS08390 and (BD84_RS08385 or WP_000372111.1) | -
Taurine dioxygenase | 2-Oxoglutarate + O2 + Taurine => Aminoacetaldehyde + CO2 + H+ + Sulfite + Succinate | cytosol | 1.14.11.17 | BD84_RS22295 | -
FMN-dependent monooxygenase taurine | Reduced FMN + O2 + Taurine => Aminoacetaldehyde + FMN + H2O + H+ + Sulfite | cytosol | - | BD84_RS19345 or WP_000055981.1 | -
AMP,sulfite:thioredoxin-disulfide oxidoreductase(adenosine-5-phosphosulfate-forming) | H2O + Phosphoadenosine phosphosulfate + Reduced thioredoxin => AMP + 2 H+ + phosphate + Sulfite + Oxidized thioredoxin | cytosol | 1.8.4.10 | unknown gene and BD84_RS08335 | -
Thioredoxin reductase (EC 1.8.1.9) | H+ + NADPH + Oxidized thioredoxin <=> NADP+ + Reduced thioredoxin | cytosol | 1.8.1.9 | BD84_RS19570 or WP_000537418.1 | -

Genes: BD84_RS07060, WP_001302355.1, WP_000152320.1, WP_001068682.1, BD84_RS05385, WP_000032691.1, BD84_RS08335, BD84_RS22470, WP_001285914.1, BD84_RS08390, BD84_RS08385, WP_000372111.1, 1005405.3.3510_14.peg, 1005405.3.3511_15.peg, BD84_RS22295, BD84_RS19345, WP_000055981.1, BD84_RS05185, BD84_RS19570, WP_000537418.1, WP_000144581.1

Subsystem: Sulfur metabolism